One subsystem of JX_bin_13_pep (JianfengLiu1/Biohydrogen_GEMs_iMeta), a genome-scale metabolic model of an organism or community that the file does not name: 34 reactions and 4 genes.
The model file names no subsystems; reactions are grouped by the subsystem or pathway that their identifiers have in BiGG, VMH, KEGG or MetaCyc, so a group may be only a fragment of its pathway.

1. 2-acyl-glycerophospho-ethanolamine acyltransferase (n-C14:0)
   2-Acyl-sn-glycero-3-phosphoethanolamine (n-C14:0) + ATP + Tetradecanoate (n-C14:0) => AMP + Phosphatidylethanolamine (ditetradecanoyl, n-C14:0) + Diphosphate  (cytosol)
   Genes: JX_bin_13_GM000749

2. 2-acyl-glycerophospho-ethanolamine acyltransferase (n-C18:1)
   2-Acyl-sn-glycero-3-phosphoethanolamine (n-C18:1) + ATP + Octadecenoate (n-C18:1) => AMP + Phosphatidylethanolamine (dioctadec-11-enoyl, n-C18:1) + Diphosphate  (cytosol)
   Genes: JX_bin_13_GM000749

3. 2-acyl-glycerophospho-glycerol acyltransferase (n-C12:0)
   2-Acyl-sn-glycero-3-phosphoglycerol (n-C12:0) + ATP + Dodecanoate (n-C12:0) => AMP + Phosphatidylglycerol (didodecanoyl, n-C12:0) + Diphosphate  (cytosol)
   Genes: JX_bin_13_GM000749

4. 2-acyl-glycerophospho-glycerol acyltransferase (n-C14:1)
   2-Acyl-sn-glycero-3-phosphoglycerol (n-C14:1) + ATP + Tetradecenoate (n-C14:1) => AMP + Phosphatidylglycerol (ditetradec-7-enoyl, n-C14:1) + Diphosphate  (cytosol)
   Genes: JX_bin_13_GM000749

5. 2-acyl-glycerophospho-glycerol acyltransferase (n-C16:0)
   2-Acyl-sn-glycero-3-phosphoglycerol (n-C16:0) + ATP + Hexadecanoate (n-C16:0) => AMP + Phosphatidylglycerol (dihexadecanoyl, n-C16:0) + Diphosphate  (cytosol)
   Genes: JX_bin_13_GM000749

6. Cardiolipin synthase (n-C16:0)
   2 Phosphatidylglycerol (dihexadecanoyl, n-C16:0) <=> Cardiolipin (tetrahexadecanoyl, n-C16:0) + Glycerol  (cytosol)
   Genes: JX_bin_13_GM000724

7. CLS
   CDP-1,2-dihexadecanoylglycerol + Phosphatidylglycerol (dihexadecanoyl, n-C16:0) <=> Cardiolipin (tetrahexadecanoyl, n-C16:0) + CMP + H+  (cytosol)

8. 2-acyl-glycerophospho-glycerol acyltransferase (n-C18:0)
   2-Acyl-sn-glycero-3-phosphoglycerol (n-C18:0) + ATP + Octadecanoate (n-C18:0) => AMP + Phosphatidylglycerol (dioctadecanoyl, n-C18:0) + Diphosphate  (cytosol)
   Genes: JX_bin_13_GM000749

9. Diacylglycerol kinase (n-C12:0)
   1,2-Diacyl-sn-glycerol (didodecanoyl, n-C12:0) + ATP => ADP + H+ + 1,2-didodecanoyl-sn-glycerol 3-phosphate  (cytosol)

10. CDP-diacylglycerol synthetase (n-C12:0), EC 2.7.7.41
   CTP + H+ + 1,2-didodecanoyl-sn-glycerol 3-phosphate => CDP-1,2-didodecanoylglycerol + Diphosphate  (cytosol)
   Genes: JX_bin_13_GM000776

11. Phosphatidylglycerol synthase (n-C12:0), EC 2.7.8.5
   CDP-1,2-didodecanoylglycerol + Glycerol 3-phosphate => CMP + H+ + Phosphatidylglycerophosphate (didodecanoyl, n-C12:0)  (cytosol)
   Genes: JX_bin_13_GM001268

12. Lysophospholipase L2 (2-acylglycerophosphoglycerol, n-C16:1)
   2-Acyl-sn-glycero-3-phosphoglycerol (n-C16:1) + H2O => Glycerophosphoglycerol + H+ + Hexadecenoate (n-C16:1)  (cytosol)

13. Glycerophosphodiester phosphodiesterase (Glycerophosphoglycerol), EC 3.1.4.46
   Glycerophosphoglycerol + H2O => Glycerol 3-phosphate + Glycerol + H+  (cytosol)

14. Glycerol-3-phosphate acyltransferase (C16:1), EC 2.3.1.15
   Glycerol 3-phosphate + Cis-hexadec-9-enoyl-[acyl-carrier protein] (n-C16:1) => 1-hexadec-9-enoyl-sn-glycerol 3-phosphate + Acyl carrier protein  (cytosol)

15. 1-hexadec-7-enoyl-sn-glycerol 3-phosphate O-acyltransferase (n-C16:1), EC 2.3.1.51
   1-hexadec-9-enoyl-sn-glycerol 3-phosphate + Cis-hexadec-9-enoyl-[acyl-carrier protein] (n-C16:1) => Acyl carrier protein + 1,2-dihexadec-9-enoyl-sn-glycerol 3-phosphate  (cytosol)

16. CDP-diacylglycerol synthetase (n-C16:1), EC 2.7.7.41
   CTP + H+ + 1,2-dihexadec-9-enoyl-sn-glycerol 3-phosphate => CDP-1,2-dihexadec-9-enoylglycerol + Diphosphate  (cytosol)
   Genes: JX_bin_13_GM000776

17. Phosphatidylglycerol synthase (n-C16:1), EC 2.7.8.5
   CDP-1,2-dihexadec-9-enoylglycerol + Glycerol 3-phosphate => CMP + H+ + Phosphatidylglycerophosphate (dihexadec-9-enoyl, n-C16:1)  (cytosol)
   Genes: JX_bin_13_GM001268

18. Phosphatidylglycerol synthase (n-C16:0), EC 2.7.8.5
   CDP-1,2-dihexadecanoylglycerol + Glycerol 3-phosphate => CMP + H+ + Phosphatidylglycerophosphate (dihexadecanoyl, n-C16:0)  (cytosol)
   Genes: JX_bin_13_GM001268

19. 2-acyl-glycerophospho-glycerol acyltransferase (n-C16:1)
   2-Acyl-sn-glycero-3-phosphoglycerol (n-C16:1) + ATP + Hexadecenoate (n-C16:1) => AMP + Phosphatidylglycerol (dihexadec-9-enoyl, n-C16:1) + Diphosphate  (cytosol)
   Genes: JX_bin_13_GM000749

20. Phosphatidylglycerol phosphate phosphatase (periplasm, n-C14:0), EC 3.1.3.27
   H2O + Phosphatidylglycerophosphate (didodecanoyl, n-C12:0) => Phosphatidylglycerol (didodecanoyl, n-C12:0) + Phosphate  (periplasm)

21. Cardiolipin synthase (periplasmic, n-C12:0)
   2 Phosphatidylglycerol (didodecanoyl, n-C12:0) <=> Cardiolipin (tetradodecanoyl, n-C12:0) + Glycerol  (periplasm)

22. Cardiolipin hydrolase (periplasm, n-C12:0)
   Cardiolipin (tetradodecanoyl, n-C12:0) + H2O => H+ + 1,2-didodecanoyl-sn-glycerol 3-phosphate + Phosphatidylglycerol (didodecanoyl, n-C12:0)  (periplasm)

23. Phosphatidate phosphatase (periplasmic, n-C12:0)
   H2O + 1,2-didodecanoyl-sn-glycerol 3-phosphate => 1,2-Diacyl-sn-glycerol (didodecanoyl, n-C12:0) + Phosphate  (periplasm)

24. Phospholipase A1 (phosphatidylglycerol, n-C12:0) (periplasm)
   H2O + Phosphatidylglycerol (didodecanoyl, n-C12:0) => 2-Acyl-sn-glycero-3-phosphoglycerol (n-C12:0) + Dodecanoate (n-C12:0) + H+  (periplasm)

25. Phosphatidylglycerol phosphate phosphatase (periplasm, n-C16:0), EC 3.1.3.27
   H2O + Phosphatidylglycerophosphate (dihexadecanoyl, n-C16:0) => Phosphatidylglycerol (dihexadecanoyl, n-C16:0) + Phosphate  (periplasm)

26. Phospholipase A1 (phosphatidylglycerol, n-C16:0) (periplasm)
   H2O + Phosphatidylglycerol (dihexadecanoyl, n-C16:0) => 2-Acyl-sn-glycero-3-phosphoglycerol (n-C16:0) + H+ + Hexadecanoate (n-C16:0)  (periplasm)

27. Phosphatidylglycerol phosphate phosphatase (periplasm, n-C16:1), EC 3.1.3.27
   H2O + Phosphatidylglycerophosphate (dihexadec-9-enoyl, n-C16:1) => Phosphatidylglycerol (dihexadec-9-enoyl, n-C16:1) + Phosphate  (periplasm)

28. Phospholipase A1 (phosphatidylglycerol, n-C16:1) (periplasm)
   H2O + Phosphatidylglycerol (dihexadec-9-enoyl, n-C16:1) => 2-Acyl-sn-glycero-3-phosphoglycerol (n-C16:1) + H+ + Hexadecenoate (n-C16:1)  (periplasm)

29. Phospholipase A1 (phosphatidylethanolamine, n-C14:0) (periplasm)
   H2O + Phosphatidylethanolamine (ditetradecanoyl, n-C14:0) => 2-Acyl-sn-glycero-3-phosphoethanolamine (n-C14:0) + H+ + Tetradecanoate (n-C14:0)  (periplasm)

30. Phospholipase A1 (phosphatidylethanolamine, n-C18:1) (periplasm)
   H2O + Phosphatidylethanolamine (dioctadec-11-enoyl, n-C18:1) => 2-Acyl-sn-glycero-3-phosphoethanolamine (n-C18:1) + H+ + Octadecenoate (n-C18:1)  (periplasm)

31. Phospholipase A1 (phosphatidylglycerol, n-C14:1) (periplasm)
   H2O + Phosphatidylglycerol (ditetradec-7-enoyl, n-C14:1) => 2-Acyl-sn-glycero-3-phosphoglycerol (n-C14:1) + H+ + Tetradecenoate (n-C14:1)  (periplasm)

32. Phospholipase A1 (phosphatidylglycerol, n-C18:0) (periplasm)
   H2O + Phosphatidylglycerol (dioctadecanoyl, n-C18:0) => 2-Acyl-sn-glycero-3-phosphoglycerol (n-C18:0) + H+ + Octadecanoate (n-C18:0)  (periplasm)

33. CDP-Diacylglycerol pyrophostatase (n-C16:0), EC 3.6.1.26
   CDP-1,2-dihexadecanoylglycerol + H2O => CMP + 2 H+ + 1,2-dihexadecanoyl-sn-glycerol 3-phosphate  (cytosol)

34. CDP-diacylglycerol synthetase (n-C16:0), EC 2.7.7.41
   CTP + H+ + 1,2-dihexadecanoyl-sn-glycerol 3-phosphate => CDP-1,2-dihexadecanoylglycerol + Diphosphate  (cytosol)
   Genes: JX_bin_13_GM000776

Genes: JX_bin_13_GM000749, JX_bin_13_GM000724, JX_bin_13_GM000776, JX_bin_13_GM001268

Subsystem: Glycerophospholipid metabolism